One subsystem of TRUNC_050 (petemeng/metagenomics-best-practices), a genome-scale metabolic model of an organism or community that the file does not name: 3 reactions and 1 gene.

reaction | equation | compartment | EC | gene rule | PMID
Formate:tetrahydrofolate ligase (ADP-forming) | ATP + Formate + Tetrahydrofolate -> ADP + Phosphate + 10-Formyltetrahydrofolate | cytosol | 6.3.4.3 | - | -
5,10-Methenyltetrahydrofolate 5-hydrolase(decyclizing) | H2O + 5-10-Methenyltetrahydrofolate <-> H+ + 10-Formyltetrahydrofolate | cytosol | 3.5.4.9 | TRUNC_050__k141_31077_36 | -
5,10-methylenetetrahydrofolate:NADP+ oxidoreductase | NADP + 5-10-Methylenetetrahydrofolate <-> NADPH + 5-10-Methenyltetrahydrofolate | cytosol | 1.5.1.5 | TRUNC_050__k141_31077_36 | -

Subsystem: LWP-GS